Lipoic acid metabolism - Lacticaseibacillus rhamnosus LOCK900
KEGG pathway lro00785
Organism: Lacticaseibacillus rhamnosus LOCK900 (Prokaryotes > Bacteria > Bacilli > Lacticaseibacillus)
Genes are placed on KEGG's reference pathway by orthology. The organism may not use every step.
Class: Metabolism > Metabolism of cofactors and vitamins

## Pyruvate oxidation, pyruvate => acetyl-CoA (module M00307, complete in this genome)
1. Pyruvate + Thiamin diphosphate => 2-(alpha-Hydroxyethyl)thiamine diphosphate. Pyruvate + Thiamin diphosphate <=> 2-(alpha-Hydroxyethyl)thiamine diphosphate + CO2 (R00014, EC 1.2.4.1). Catalysed by pyruvate dehydrogenase E1 component subunit alpha: LOCK900_1289; pyruvate dehydrogenase E1 component subunit beta: LOCK900_1290.
2. 2-(alpha-Hydroxyethyl)thiamine diphosphate + Enzyme N6-(lipoyl)lysine <=> [Dihydrolipoyllysine-residue acetyltransferase] S-acetyldihydrolipoyllysine + Thiamin diphosphate (R03270, EC 1.2.4.1). Catalysed by pyruvate dehydrogenase E1 component subunit alpha: LOCK900_1289; pyruvate dehydrogenase E1 component subunit beta: LOCK900_1290.
3. [Dihydrolipoyllysine-residue acetyltransferase] S-acetyldihydrolipoyllysine => Acetyl-CoA + Enzyme N6-(dihydrolipoyl)lysine. Acetyl-CoA + Enzyme N6-(dihydrolipoyl)lysine <=> CoA + [Dihydrolipoyllysine-residue acetyltransferase] S-acetyldihydrolipoyllysine (R02569, EC 2.3.1.12). Catalysed by pyruvate dehydrogenase E2 component (dihydrolipoyllysine-residue acetyltransferase): LOCK900_1291.
Alternative to steps 1-3: Pyruvate => Acetyl-CoA. Pyruvate + CoA + NAD+ <=> Acetyl-CoA + CO2 + NADH + H+ (R00209, EC 1.2.1.104). Catalysed by pyruvate dehydrogenase E1 component subunit alpha: LOCK900_1289; pyruvate dehydrogenase E1 component subunit beta: LOCK900_1290; dihydrolipoyl dehydrogenase: LOCK900_1292; pyruvate dehydrogenase E2 component (dihydrolipoyllysine-residue acetyltransferase): LOCK900_1291.
4. Enzyme N6-(dihydrolipoyl)lysine <=> Enzyme N6-(lipoyl)lysine. Enzyme N6-(dihydrolipoyl)lysine + NAD+ <=> Enzyme N6-(lipoyl)lysine + NADH + H+ (R07618, EC 1.8.1.4). Catalysed by dihydrolipoyl dehydrogenase: LOCK900_1292.

## Further reactions
Dihydrolipoylprotein => Enzyme N6-(dihydrolipoyl)lysine. Dihydrolipoylprotein + Lipoyl-carrier protein E2 <=> Glycine cleavage system H + Enzyme N6-(dihydrolipoyl)lysine (R12432, EC 2.3.1.204). Catalysed by lipoyl-[GcvH]:protein N-lipoyltransferase: LOCK900_2550.
Dihydrolipoylprotein <=> Lipoylprotein. Dihydrolipoylprotein + NAD+ <=> Lipoylprotein + NADH + H+ (R03815, EC 1.8.1.4). Catalysed by dihydrolipoyl dehydrogenase: LOCK900_1292.
(R)-Lipoate => Lipoyl-AMP. ATP + (R)-Lipoate <=> Diphosphate + Lipoyl-AMP (R07770, EC 6.3.1.20). Catalysed by lipoate---protein ligase: LOCK900_1453.
Octanoic acid => [Lipoyl-carrier protein E2]-N6-octanoyl-L-lysine. ATP + Octanoic acid + Lipoyl-carrier protein E2 <=> [Lipoyl-carrier protein E2]-N6-octanoyl-L-lysine + AMP + Diphosphate (R12429, EC 6.3.1.20). Catalysed by lipoate---protein ligase: LOCK900_1453.
(R)-Lipoate => Lipoylprotein. ATP + (R)-Lipoate + Glycine cleavage system H <=> Lipoylprotein + AMP + Diphosphate (R12433, EC 6.3.1.20). Catalysed by lipoate---protein ligase: LOCK900_1453.
Dihydrolipoate => Dihydrolipoyl-AMP. ATP + Dihydrolipoate <=> Dihydrolipoyl-AMP + Diphosphate (R12434). Catalysed by lipoate---protein ligase: LOCK900_1453.
(R)-Lipoate => Enzyme N6-(lipoyl)lysine. ATP + (R)-Lipoate + Lipoyl-carrier protein E2 <=> Enzyme N6-(lipoyl)lysine + AMP + Diphosphate (R12449, EC 6.3.1.20). Catalysed by lipoate---protein ligase: LOCK900_1453.

## Modules complete in this genome
Pyruvate oxidation, pyruvate => acetyl-CoA (M00307)
